Cardiolipin Biosynthesis CL(20:5(5Z,8Z,11Z,14Z,17Z)/18:4(6Z,9Z,12Z,15Z)/18:1(9Z)/20:2(11Z,14Z)) (SMP0707952)

Organism: Rattus norvegicus
Category: Metabolite Pathway / Metabolic

Summary
Cardiolipin (CL) is an important component of the inner mitochondrial membrane where it constitutes about 20% of the total lipid composition. It is essential for the optimal function of numerous enzymes that are involved in mitochondrial energy metabolism (Wikipedia). Cardiolipin biosynthesis occurs mainly in the mitochondria, but there also exists an alternative synthesis route for CDP-diacylglycerol that takes place in the endoplasmic reticulum. This second route may supplement this pathway. All membrane-localized enzymes are coloured dark green in the image. First, dihydroxyacetone phosphate (or glycerone phosphate) from glycolysis is used by the cytosolic enzyme glycerol-3-phosphate dehydrogenase [NAD(+)] to synthesize sn-glycerol 3-phosphate. Second, the mitochondrial outer membrane enzyme glycerol-3-phosphate acyltransferase esterifies an acyl-group to the sn-1 position of sn-glycerol 3-phosphate to form 1-acyl-sn-glycerol 3-phosphate (lysophosphatidic acid or LPA). Third, the enzyme 1-acyl-sn-glycerol-3-phosphate acyltransferase converts LPA into phosphatidic acid (PA or 1,2-diacyl-sn-glycerol 3-phosphate) by esterifying an acyl-group to the sn-2 position of the glycerol backbone. PA is then transferred to the inner mitochondrial membrane to continue cardiolipin synthesis. Fourth, magnesium-dependent phosphatidate cytidylyltransferase catalyzes the conversion of PA into CDP-diacylglycerol. Fifth, CDP-diacylglycerol--glycerol-3-phosphate 3-phosphatidyltransferase synthesizes phosphatidylglycerophosphate (PGP). Sixth, phosphatidylglycerophosphatase and protein-tyrosine phosphatase dephosphorylates PGP to form phosphatidylglycerol (PG). Last, cardiolipin synthase catalyzes the synthesis of cardiolipin by transferring a phosphatidyl group from a second CDP-diacylglycerol to PG. It requires a divalent metal cation cofactor.

References
PMID 15057822, PMID 22673903, PMID 15489334, PMID 15632090